Lipopolysaccharide biosynthesis in Escherichia coli O55:H7 str. CB9615
Subsystem of Escherichia_45 (cgj-tang/MAMBO_MCMC_run), a genome-scale metabolic model of Escherichia coli O55:H7 str. CB9615. It holds 18 reactions and 16 genes.
The model file names no subsystems; reactions are grouped by the subsystem or pathway that their identifiers have in BiGG, VMH, KEGG or MetaCyc, so a group may be only a fragment of its pathway.

1. phosphoenolpyruvate D arabinose 5 phosphate C 1 carboxyvinyltransferase phosphate hydrolysing 2 carboxy 2 oxoethyl forming, EC 2.5.1.55, 4.1.2.16
   H2O + Phosphoenolpyruvate + D-Arabinose5-phosphate → Phosphate + 3-Deoxy-D-manno-octulosonate8-phosphate  (cytosol_0)
   Genes: fig|701177.3.peg.1474

2. 3-Deoxy-D-manno-octulosonate-8-phosphate 8-phosphohydrolase, EC 3.1.3.45
   H2O + 3-Deoxy-D-manno-octulosonate8-phosphate → Phosphate + KDO  (cytosol_0)
   Genes: fig|701177.3.peg.3938

3. CTP:3-deoxy-D-manno-octulosonate cytidylyltransferase, EC 2.7.7.38
   CTP + KDO → PPi + H+ + CMP-KDO  (cytosol_0)
   Genes: (fig|701177.3.peg.1137) or ((fig|701177.3.peg.182) or (fig|701177.3.peg.1757))

4. CMP 3 deoxy D manno oct 2 ulosonate KDO lipid IVA 3 deoxy D manno oct 2 ulosonate transferase, EC 2.4.99.13
   CMP-KDO + KDO-lipid IV(A) → CMP + H+ + kdo2-lipid iva  (cytosol_0)
   Genes: unknown gene

5. Endotoxin Synthesis (lauroyl transferase), EC 2.3.1.-, 2.3.1.241
   kdo2-lipid iva + Dodecanoyl-ACP → Lauroyl-KDO2-lipid IV(A) + ACP  (cytosol_0)
   Genes: fig|701177.3.peg.1304

6. Endotoxin Synthesis (myristoyl transferase), EC 2.3.1.-
   Lauroyl-KDO2-lipid IV(A) + Myristoyl-ACP → kdo2-lipid a + ACP  (cytosol_0)
   Genes: unknown gene

7. CMP 3 deoxy D manno oct 2 ulosonate lipid IVA 3 deoxy D manno oct 2 ulosonate transferase, EC 2.4.99.12
   CMP-KDO + Lipid IV(A) → CMP + H+ + KDO-lipid IV(A)  (cytosol_0)
   Genes: unknown gene

8. 3 Hydroxytetradecanoly acyl carrier protein UDP N acetyl glucosamine 3 O 3 hydroxytetradecanoyltransferase, EC 2.3.1.129
   UDP-N-acetylglucosamine + H+ + HMA → UDP-3-O-(beta-hydroxymyristoyl)-N-acetylglucosamine + ACP  (cytosol_0)
   Genes: fig|701177.3.peg.188

9. UDP 3 O 3R 3 hydroxymyristoyl N acetylglucosamine amidohydrolase, EC 3.5.1.108
   H2O + UDP-3-O-(beta-hydroxymyristoyl)-N-acetylglucosamine ⇌ Acetate + UDP-3-O-(beta-hydroxymyristoyl)-D-glucosamine  (cytosol_0)
   Genes: fig|701177.3.peg.101

10. 3R 3 hydroxymyristoyl acyl carrier protein UDP 3 O 3R 3 hydroxymyristoyl alpha D glucosamine N acetyltransferase, EC 2.3.1.191
   UDP-3-O-(beta-hydroxymyristoyl)-D-glucosamine + HMA → UDP-2,3-bis(3-hydroxytetradecanoyl)glucosamine + ACP  (cytosol_0)
   Genes: fig|701177.3.peg.186

11. UDP 2 3 bis3 hydroxytetradecanoylglucosamine 2 3 bis 3 hydroxytetradecanoyl alpha D glucosaminyl 1 phosphate 2 3 bis3 hydroxytetradecanoyl glucosaminyltransferase, EC 2.4.1.182
   UDP-2,3-bis(3-hydroxytetradecanoyl)glucosamine + Lipid X ⇌ UDP + Lipid A disaccharide  (cytosol_0)
   Genes: fig|701177.3.peg.189

12. ATP 2 3 2 3 tetrakis3 hydroxytetradecanoyl D glucosaminyl beta D 1 6 glucosaminyl alpha phosphate 4 O phosphotransferase, EC 2.7.1.130
   ATP + Lipid A disaccharide ⇌ ADP + H+ + Lipid IV(A)  (cytosol_0)
   Genes: fig|701177.3.peg.1134

13. UDP 2 3 bis3R 3 hydroxymyristoyl alpha D glucosamine 2 3 bis3R 3 hydroxymyristoyl beta D glucosaminyl 1 phosphate phosphohydrolase, EC 3.6.1.54
   H2O + UDP-2,3-bis(3-hydroxytetradecanoyl)glucosamine → 2 H+ + UMP + Lipid X  (cytosol_0)
   Genes: fig|701177.3.peg.645

14. D glycero beta D manno heptose 7 phosphate aldose ketose isomerase, EC 5.3.1.28
   Sedoheptulose7-phosphate → D-Glycero-D-manno-heptose7-phosphate  (cytosol_0)
   Genes: unknown gene

15. ATP D glycero beta D manno heptose 7 phosphate 1 phosphotransferase, EC 2.7.1.167
   ATP + D-Glycero-D-manno-heptose7-phosphate → ADP + H+ + D-Glycero-D-manno-heptose1-7-bisphosphate  (cytosol_0)
   Genes: unknown gene

16. D glycero beta D manno heptose 1 7 bisphosphate 7 phosphohydrolase, EC 3.1.3.82
   H2O + D-Glycero-D-manno-heptose1-7-bisphosphate → Phosphate + D-Glycero-D-manno-heptose1-phosphate  (cytosol_0)
   Genes: fig|701177.3.peg.208

17. ATP D glycero beta D manno heptose 1 phosphate adenylyltransferase, EC 2.7.7.70
   ATP + D-Glycero-D-manno-heptose1-phosphate → PPi + ADP-D-glycero-D-manno-heptose  (cytosol_0)
   Genes: unknown gene

18. ADP-D-glycero-D-manno-heptose 6-epimerase, EC 5.1.3.20
   ADP-D-glycero-D-manno-heptose ⇌ ADP-L-glycero-D-manno-heptose  (cytosol_0)
   Genes: (fig|701177.3.peg.4385) or ((fig|701177.3.peg.5102) or (fig|701177.3.peg.5115))